# Cardiolipin Biosynthesis CL(20:5(5Z,8Z,11Z,14Z,17Z)/20:2(11Z,14Z)/22:5(7Z,10Z,13Z,16Z,19Z)/22:5(7Z,10Z,13Z,16Z,19Z)) (SMP0247337)

Organism: Homo sapiens
Category: Metabolite Pathway / Metabolic

## Reactions among these elements
1. Dihydroxyacetone phosphate + NADH => Glycerol 3-phosphate + NAD; catalyst: Glycerol-3-phosphate dehydrogenase [NAD(+)], cytoplasmic (GPD1)
2. Eicosapentaenoyl-CoA + Glycerol 3-phosphate => Coenzyme A + LysoPA(20:5(5Z,8Z,11Z,14Z,17Z)/0:0); catalyst: Glycerol-3-phosphate acyltransferase (GPAM)

## Proteins
Glycerol-3-phosphate dehydrogenase [NAD(+)], cytoplasmic (GPD1, P21695); 1-Acyl-sn-glycerol-3-phosphate acyltransferase epsilon (AGPAT5, Q9NUQ2); Phosphatidate cytidylyltransferase 2 (CDS2, O95674); CDP-diacylglycerol--glycerol-3-phosphate 3-phosphatidyltransferase, mitochondrial (PGS1, Q32NB8); Phosphatidylglycerophosphatase and protein-tyrosine phosphatase 1 (PTPMT1, Q8WUK0); Cardiolipin synthase (CRLS1, Q9UJA2); Glycerol-3-phosphate acyltransferase

## Genes in the diagram
GPAM

## Metabolites
CDP-DG(22:5(7Z,10Z,13Z,16Z,19Z)/22:5(7Z,10Z,13Z,16Z,19Z)); Coenzyme A; Cytidine monophosphate; Cytidine triphosphate; Dihydroxyacetone phosphate; Eicosadienoyl-CoA; Eicosapentaenoyl-CoA; Glycerol 3-phosphate; Hydrogen Ion; LysoPA(20:5(5Z,8Z,11Z,14Z,17Z)/0:0); NAD; NADH; PA(20:5(5Z,8Z,11Z,14Z,17Z)/20:2(11Z,14Z)); PG(16:0/16:0); Phosphate; Pyrophosphate; Water

## Description
Cardiolipin (CL) is an important component of the inner mitochondrial membrane where it constitutes about 20% of the total lipid composition. It is essential for the optimal function of numerous enzymes that are involved in mitochondrial energy metabolism (Wikipedia). Cardiolipin biosynthesis occurs mainly in the mitochondria, but there also exists an alternative synthesis route for CDP-diacylglycerol that takes place in the endoplasmic reticulum. This second route may supplement this pathway. All membrane-localized enzymes are coloured dark green in the image. First, dihydroxyacetone phosphate (or glycerone phosphate) from glycolysis is used by the cytosolic enzyme glycerol-3-phosphate dehydrogenase [NAD(+)] to synthesize sn-glycerol 3-phosphate. Second, the mitochondrial outer membrane enzyme glycerol-3-phosphate acyltransferase esterifies an acyl-group to the sn-1 position of sn-glycerol 3-phosphate to form 1-acyl-sn-glycerol 3-phosphate (lysophosphatidic acid or LPA). Third, the enzyme 1-acyl-sn-glycerol-3-phosphate acyltransferase converts LPA into phosphatidic acid (PA or 1,2-diacyl-sn-glycerol 3-phosphate) by esterifying an acyl-group to the sn-2 position of the glycerol backbone. PA is then transferred to the inner mitochondrial membrane to continue cardiolipin synthesis. Fourth, magnesium-dependent phosphatidate cytidylyltransferase catalyzes the conversion of PA into CDP-diacylglycerol. Fifth, CDP-diacylglycerol--glycerol-3-phosphate 3-phosphatidyltransferase synthesizes phosphatidylglycerophosphate (PGP). Sixth, phosphatidylglycerophosphatase and protein-tyrosine phosphatase dephosphorylates PGP to form phosphatidylglycerol (PG). Last, cardiolipin synthase catalyzes the synthesis of cardiolipin by transferring a phosphatidyl group from a second CDP-diacylglycerol to PG. It requires a divalent metal cation cofactor.

## References
PMID 16678169, PMID 21173190, PMID 22409430, PMID 18238778, PMID 16460752, PMID 24549054, PMID 7772607, PMID 14702039, PMID 17974005